One subsystem of TBepi4163 (celawson87/reverseEcology), a genome-scale metabolic model of an organism or community that the file does not name: 9 reactions and 6 genes.
The model file names no subsystems; reactions are grouped by the subsystem or pathway that their identifiers have in BiGG, VMH, KEGG or MetaCyc, so a group may be only a fragment of its pathway.

reaction | equation | compartment | EC | gene rule | PMID
ATP:dephospho-CoA 3'-phosphotransferase | ATP + Dephospho-CoA -> ADP + CoA | cytosol | 2.7.1.24 | TBepi4163_CDS_2586 | -
phosphopantothenate-cysteine ligase | CTP + L-Cysteine + 4-phosphopantothenate -> PPi + CMP + (R)-4'-Phosphopantothenoyl-L-cysteine | cytosol | 6.3.2.5 | TBepi4163_CDS_1756 | -
N-[(R)-4'-Phosphopantothenoyl]-L-cysteine carboxy-lyase | H+ + (R)-4'-Phosphopantothenoyl-L-cysteine -> CO2 + Phosphopantetheine | cytosol | 4.1.1.36 | TBepi4163_CDS_1756 and TBepi4163_CDS_1756 | -
CoA:apo-[acyl-carrier-protein] pantetheinephosphotransferase | CoA + apo-ACP <-> Adenosine 3-5-bisphosphate + ACP | cytosol | 2.7.8.-, 2.7.8.7 | TBepi4163_CDS_1826 | -
2,3-Dihydroxy-3-methylbutanoate:NADP+ oxidoreductase (isomerizing) | NADPH + H+ + ALCTT <-> NADP + 2,3-Dihydroxy-isovalerate | cytosol | 1.1.1.86 | TBepi4163_CDS_1775 | -
2,3-Dihydroxy-3-methylbutanoate hydro-lyase | 2,3-Dihydroxy-isovalerate -> H2O + 3-Methyl-2-oxobutanoate | cytosol | 4.2.1.9 | TBepi4163_CDS_1863 | -
5,10-Methylenetetrahydrofolate:3-methyl-2-oxobutanoate | H2O + 3-Methyl-2-oxobutanoate + 5-10-Methylenetetrahydrofolate <-> Tetrahydrofolate + 2-Dehydropantoate | cytosol | 2.1.2.11 | TBepi4163_CDS_2290 | -
Pantoate NADP 2 oxidoreductase | NADP + Pantoate <-> NADPH + H+ + 2-Dehydropantoate | cytosol | 1.1.1.169 | TBepi4163_CDS_1775 | -
4 Phosphopantothenate L cysteine ligase | ATP + L-Cysteine + 4-phosphopantothenate -> PPi + AMP + (R)-4'-Phosphopantothenoyl-L-cysteine | cytosol | 6.3.2.5, 6.3.2.51 | TBepi4163_CDS_1756 | -

Genes: TBepi4163_CDS_2586, TBepi4163_CDS_1756, TBepi4163_CDS_1863, TBepi4163_CDS_1826, TBepi4163_CDS_1775, TBepi4163_CDS_2290

Subsystem: Pantothenate and CoA biosynthesis